Gut microbiome atlas model msp_0040: Tryptophan metabolism
Organism: Bacteroides massiliensis (metagenomic species pangenome msp_0040)
4 reactions.
The model file names no subsystems; reactions are grouped by the subsystem or pathway that their identifiers have in BiGG, VMH, KEGG or MetaCyc, so a group may be only a fragment of its pathway.

- 2-Oxoglutarate + L-Kynurenine <=> L-Glutamate + 4-(2-Aminophenyl)-2,4-dioxobutanoate in the cytosol. L-Kynurenine:2-oxoglutarate aminotransferase (EC 2.6.1.7), no gene assigned.
- 2-Oxoglutarate + 3-Hydroxy-L-kynurenine <=> L-Glutamate + 4-(2-Amino-3-hydroxyphenyl)-2,4-dioxobutanoate in the cytosol. 3-Hydroxy-L-kynurenine:2-oxoglutarate aminotransferase (EC 2.6.1.7), no gene assigned.
- H2O + NAD + Indoleacetaldehyde => NADH + 2 H+ + Indoleacetate in the cytosol. Indole-3-acetaldehyde:NAD+ oxidoreductase (EC 1.2.1.3), no gene assigned.
- H2O + NAD + 5-Hydroxyindoleacetaldehyde => NADH + 2 H+ + 5-Hydroxyindoleacetate in the cytosol. 5-Hydroxyindoleacetaldehyde:NAD+ oxidoreductase (EC 1.2.1.3), no gene assigned.